One subsystem of AP024503 (sDiegoMart/coralme), a genome-scale metabolic model of an organism or community that the file does not name: 3 reactions and 3 genes.
The model file names no subsystems; reactions are grouped by the subsystem or pathway that their identifiers have in BiGG, VMH, KEGG or MetaCyc, so a group may be only a fragment of its pathway.

- H+ + Nicotinamide adenine dinucleotide phosphate - reduced + Methylglyoxal => Nicotinamide adenine dinucleotide phosphate + Acetol in the cytosol. Aldose reductase (methylglyoxal) (EC 1.1.1.-, 1.1.1.346), encoded by G_PA14_53850 [PproGo58_28090]. Rhea 27986, 27987; KEGG R02528; MetaNetX MNXR95788.
- H2O + (R)-S-Lactoylglutathione => H+ + D-Lactate + Reduced glutathione in the cytosol. Hydroxyacylglutathione hydrolase (EC 3.1.2.6), encoded by G_PA14_41080 [PproGo58_26980]. Rhea 25245, 25246; KEGG R01736; MetaNetX MNXR100353.
- Methylglyoxal + Reduced glutathione => (R)-S-Lactoylglutathione in the cytosol. Lactoylglutathione lyase (EC 4.4.1.5), encoded by G_PA14_67500 [PproGo58_32820]. Rhea 19069, 19070; KEGG R02530; MetaNetX MNXR100355.

Subsystem: Methylglyoxal Metabolism